beta-alanine degradation II in Serinicoccus marinus
Subsystem of Serinicoccus-marinus (paromita98/RECONSTRUCTION-OF-GENOME-SCALE-METABOLIC-MODEL), a genome-scale metabolic model of Serinicoccus marinus. It holds 5 reactions and 1 gene.

reaction | equation | compartment | EC | gene rule | PMID
rxn00501_c0: 3-Oxopropanoate:NAD+ oxidoreductase (decarboxylating, CoA-acetylating) | NAD + CoA + 3-Oxopropanoate → CO2 + NADH + Acetyl-CoA | cytosol | 1.2.1.18 | - | -
rxn00502_c0: 3-Oxopropanoate:NADP+ oxidoreductase (decarboxylating, CoA-acetylating) | NADP + CoA + 3-Oxopropanoate → CO2 + NADPH + Acetyl-CoA | cytosol | 1.2.1.18 | - | -
rxn00532_c0: 3-oxopropanoate:NADP+ oxidoreductase (CoA-malonylating) | NADP + CoA + 3-Oxopropanoate ⇌ H+ + NADPH + Malonyl-CoA | cytosol | 1.2.1.18 | - | -
rxn00656_c0: L-Alanine:3-oxopropanoate aminotransferase | L-Alanine + 3-Oxopropanoate ⇌ Pyruvate + beta-Alanine | cytosol | 2.6.1.18 | NZ_CP043808_1_1972808_1973866 | -
rxn02925_c0: L-Alanine:3-oxopropanoate aminotransferase | L-Alanine + 3-Oxo-2-methylpropanoate ⇌ Pyruvate + L-3-Amino-isobutyrate | cytosol | 2.6.1.18 | NZ_CP043808_1_1972808_1973866 | -